Methylglyoxal Metabolism in Escherichia coli str. K-12 substr. MG1655
Subsystem of Ec_iJR904 (JFYamagishi/yamagishi-hatakeyama-2023), a genome-scale metabolic model of Escherichia coli str. K-12 substr. MG1655. It holds 3 reactions and 3 genes.

1. methylglyoxal synthase, EC 4.2.3.3
   Dihydroxyacetone phosphate => Methylglyoxal + Phosphate  (cytosol)
   Genes: mgsA [b0963]

2. lactoylglutathione lyase, EC 4.4.1.5
   Reduced glutathione + Methylglyoxal => R S Lactoylglutathione  (cytosol)
   Genes: gloA [b1651]

3. hydroxyacylglutathione hydrolase, EC 3.1.2.6
   H2O + R S Lactoylglutathione => Reduced glutathione + H + D Lactate  (cytosol)
   Genes: gloB [b0212]